lactose degradation III in an organism or community that the file does not name
Subsystem of A_muciniphila_BAA835 (cumbof/muODE), a genome-scale metabolic model of an organism or community that the file does not name. It holds 6 reactions and 6 genes.

reaction | equation | compartment | EC | gene rule | PMID
rxn00816_c0: Lactose galactohydrolase | H2O + LACT => D-Glucose + Galactose | cytosol | 3.2.1.108 | NC_010655_1_1671 or NC_010655_1_1693 or NC_010655_1_292 or NC_010655_1_542 or NC_010655_1_775 or NC_010655_1_828 | -
rxn15136_c0: Lactose galactohydrolase | H2O + beta-Lactose => beta D-Galactose + beta-D-Glucose | cytosol | 3.2.1.108 | NC_010655_1_1671 or NC_010655_1_1693 or NC_010655_1_775 or NC_010655_1_828 | -
rxn15230_c0: Lactose galactohydrolase | H2O + LACT => Galactose + ALPHA-D-GLUCOSE | cytosol | 3.2.1.108 | NC_010655_1_1671 or NC_010655_1_1693 or NC_010655_1_292 or NC_010655_1_542 or NC_010655_1_775 or NC_010655_1_828 | -
rxn15582_c0: Lactose galactohydrolase | H2O + LACT => beta D-Galactose + ALPHA-D-GLUCOSE | cytosol | 3.2.1.108 | NC_010655_1_1671 or NC_010655_1_1693 or NC_010655_1_775 or NC_010655_1_828 | -
rxn15588_c0: Lactase | H2O + LACT => beta D-Galactose + beta-D-Glucose | cytosol | 3.2.1.108 | NC_010655_1_1671 or NC_010655_1_1693 or NC_010655_1_775 or NC_010655_1_828 | -
rxn35560_c0: Lactose galactohydrolase | H2O + beta-Lactose => D-Glucose + Galactose | cytosol | 3.2.1.108 | NC_010655_1_1671 or NC_010655_1_1693 or NC_010655_1_775 or NC_010655_1_828 | -